iCN718 strain model 470.1864: Pyruvate metabolism
Organism: Acinetobacter baumannii strain 470.1864
18 reactions and 26 genes.

1. Malic enzyme (NAD), EC 1.1.1.38, 1.1.1.39
   L-Malate + NAD+ -> CO2 + NADH + Pyruvate  (cytosol)
   Genes: ABAYE3731 or ABAYE1138

2. Phosphoenolpyruvate synthase, EC 2.7.9.2
   ATP C10H12N5O13P3 + H2O + Pyruvate -> AMP C10H12N5O7P + 2 H+ + Phosphoenolpyruvate + Phosphate  (cytosol)
   Genes: ABAYE1391

3. Phosphoenolpyruvate carboxylase, EC 4.1.1.31
   CO2 + H2O + Phosphoenolpyruvate -> H+ + Oxaloacetate + Phosphate  (cytosol)
   Genes: ABAYE0028

4. Phosphoenolpyruvate carboxykinase (GTP), EC 4.1.1.32
   GTP C10H12N5O14P3 + Oxaloacetate <-> CO2 + GDP C10H12N5O11P2 + Phosphoenolpyruvate  (cytosol)
   Genes: ABAYE0818

5. ITPOXAL
   ITP C10H11N4O14P3 + Oxaloacetate <-> CO2 + IDP C10H11N4O11P2 + Phosphoenolpyruvate  (cytosol)

6. D-lactate dehydrogenase, EC 1.1.1.28
   D-Lactate + NAD+ <-> H+ + NADH + Pyruvate  (cytosol)
   Genes: ABAYE3796

7. L-lactate dehydrogenase, EC 1.1.1.27
   L-Lactate + NAD+ <-> H+ + NADH + Pyruvate  (cytosol)
   Genes: lldD

8. L24DC
   CO2 + Pyruvate <-> Enol-oxaloacetate  (cytosol)
   Genes: ABAYE1027

9. Malic enzyme (NADP), EC 1.1.1.40
   L-Malate + NADP+ -> CO2 + NADPH + Pyruvate  (cytosol)
   Genes: ABAYE3731 or ABAYE1138

10. Aldehyde dehydrogenase (acetaldehyde, NADP), EC 1.2.1.-, 1.2.1.4, 1.2.1.5
   Acetaldehyde + H2O + NADP+ <-> Acetate + 2 H+ + NADPH  (cytosol)
   Genes: ABAYE1028 or ABAYE1460 or ABAYE2333

11. Acetate kinase, EC 2.7.2.1, 2.7.2.15
   Acetate + ATP C10H12N5O13P3 <-> Acetyl phosphate + ADP C10H12N5O10P2  (cytosol)
   Genes: ABAYE3282

12. Phosphotransacetylase, EC 2.3.1.8
   Acetyl-CoA + Phosphate <-> Acetyl phosphate + CoA  (cytosol)
   Genes: ABAYE1138 or ABAYE3283

13. AADb
   Acetate + ATP C10H12N5O13P3 <-> Acetyl-adenylate + Diphosphate  (cytosol)
   Genes: ABAYE0179 or ABAYE1413 or ABAYE3766

14. AADa
   Acetyl-adenylate + CoA <-> Acetyl-CoA + AMP C10H12N5O7P  (cytosol)
   Genes: ABAYE0179 or ABAYE1413 or ABAYE3766

15. Acetyl-CoA C-acetyltransferase, EC 2.3.1.9
   2 Acetyl-CoA -> Acetoacetyl-CoA + CoA  (cytosol)
   Genes: ABAYE0629 or ABAYE0638 or ABAYE1916 or ABAYE2307

16. 2-alpha-Hydroxyethylthiamine diphosphate lipoamide
   Hydroxy ethyl Thiamin diphosphate + Lipoamide C8H15NOS2 <-> S-Acetyldihydrolipoamide + Thiamine diphosphate  (cytosol)
   Genes: ABAYE0157 or (ABAYE1947 or ABAYE1948)

17. Lactoylglutathione lyase, EC 4.4.1.5
   Reduced glutathione + Methylglyoxal <-> (R)-S-Lactoylglutathione  (cytosol)
   Genes: ABAYE1052

18. Hydroxyacylglutathione hydrolase, EC 3.1.2.6
   H2O + (R)-S-Lactoylglutathione -> Reduced glutathione + H+ + D-Lactate  (cytosol)
   Genes: ABAYE1362 or ABAYE1940